Histidine metabolism in Vibrio mimicus MB-451
Subsystem of AGORA 1.03 Vibrio mimicus MB-451, a genome-scale metabolic model of Vibrio mimicus MB-451. It holds 17 reactions and 19 genes.

1. ATP phosphoribosyltransferase, EC 2.4.2.17
   ATP + 5-Phospho-alpha-D-ribose 1-diphosphate => Diphosphate + 1-(5-Phosphoribosyl)-ATP  (cytosol)
   Genes: 675806.3.peg.1544 or 675806.3.peg.1549

2. phosphoribosyl-ATP pyrophosphatase, EC 3.6.1.31
   H2O + 1-(5-Phosphoribosyl)-ATP => H+ + Diphosphate + 1-(5-Phosphoribosyl)-AMP  (cytosol)
   Genes: g.2920.peg.569 and g.2920.peg.569

3. phosphoribosyl-AMP cyclohydrolase, EC 3.5.4.19
   H2O + 1-(5-Phosphoribosyl)-AMP => 1-(5-Phosphoribosyl)-5-[(5-phosphoribosylamino)methylideneamino]imidazole-4-carboxamide  (cytosol)
   Genes: g.2920.peg.569 and g.2920.peg.569

4. 1-(5-phosphoribosyl)-5-[(5-phosphoribosylamino)methylideneamino)imidazole-4-carboxamide isomerase, EC 5.3.1.16
   1-(5-Phosphoribosyl)-5-[(5-phosphoribosylamino)methylideneamino]imidazole-4-carboxamide <=> 5-[(5-phospho-1-deoxyribulos-1-ylamino)methylideneamino]-1-(5-phosphoribosyl)imidazole-4-carboxamide  (cytosol)
   Genes: g.2920.peg.810

5. Imidazole-glycerol-3-phosphate synthase, EC 2.4.2.-, 4.1.3.-, 4.3.2.
   L-glutamine + 5-[(5-phospho-1-deoxyribulos-1-ylamino)methylideneamino]-1-(5-phosphoribosyl)imidazole-4-carboxamide => 5-Amino-1-(5-Phospho-D-ribosyl)imidazole-4-carboxamide + D-erythro-1-(Imidazol-4-yl)glycerol 3-phosphate + L-glutamate(1-) + H+  (cytosol)
   Genes: 675806.3.peg.1545 or 675806.3.peg.2387

6. imidazoleglycerol-phosphate dehydratase, EC 4.2.1.19
   D-erythro-1-(Imidazol-4-yl)glycerol 3-phosphate => H2O + 3-(Imidazol-4-yl)-2-oxopropyl phosphate  (cytosol)
   Genes: 675806.3.peg.1546

7. Histidinol-phosphate aminotransferase (EC 2.6.1.9)
   2-Oxoglutarate + L-Histidinol phosphate <=> L-glutamate(1-) + 3-(Imidazol-4-yl)-2-oxopropyl phosphate  (cytosol)
   Genes: 675806.3.peg.1547

8. histidinol-phosphatase, EC 3.1.3.15
   H2O + L-Histidinol phosphate => L-Histidinol + phosphate  (cytosol)
   Genes: 675806.3.peg.1546

9. histidinol dehydrogenase, EC 1.1.1.23
   H2O + L-Histidinol + 2 NAD+ => 3 H+ + L-histidine + 2 NADH  (cytosol)
   Genes: 675806.3.peg.1542 or 675806.3.peg.1548

10. Histidase
   L-histidine => Ammonium + Urocanate  (cytosol)
   Genes: g.2920.peg.47

11. Urocanase, EC 4.2.1.49
   H2O + Urocanate => 4-Imidazolone-5-propanoate  (cytosol)
   Genes: g.2920.peg.395

12. Imidazolonepropionase, EC 3.5.2, 3.5.2.7
   4-Imidazolone-5-propanoate + H2O => N-Formimidoyl-L-glutamate + H+  (cytosol)
   Genes: g.2920.peg.609

13. formimidoylglutamase, EC 3.5.3.8
   N-Formimidoyl-L-glutamate + H2O + H+ => Formamide + L-glutamate(1-)  (cytosol)
   Genes: g.2920.peg.494 or g.2920.peg.1660

14. Histidine Decarboxylase, EC 4.1.1.22, 4.1.1.28
   H+ + L-histidine => CO2 + histamium  (cytosol)
   Genes: g.2920.peg.454

15. L-histidinol:NAD+ oxidoreductase
   L-Histidinol + NAD+ <=> H+ + L-Histidinal + NADH  (cytosol)
   Genes: g.2920.peg.403 or g.2920.peg.403

16. L-histidinal:NAD+ oxidoreductase
   H2O + L-Histidinal + NAD+ => 2 H+ + L-histidine + NADH  (cytosol)
   Genes: g.2920.peg.403 or g.2920.peg.403

17. Imidazole Acetaldeyde Dehydrogenase, EC 1.2.1.3
   H2O + imidazole-4-acetaldehyde + NAD+ => 2 H+ + imidazol-4-ylacetate + NADH  (cytosol)
   Genes: g.2920.peg.844 or g.2920.peg.2573